adenosine nucleotides degradation II in an organism or community that the file does not name
Subsystem of L_lactis_310 (DriesClose/Validation-PaRMMoSaHN), a genome-scale metabolic model of an organism or community that the file does not name. It holds 28 reactions and 5 genes.

1. Adenosine 5'-monophosphate phosphohydrolase, EC 3.1.3.5
   H2O + AMP → Phosphate + Adenosine  (cytosol)
   Genes: MAHDIM_06510 or MAHDIM_08245
   KEGG R00183; MetaNetX MNXR102037

2. Adenosine aminohydrolase, EC 3.5.4.4
   H2O + H+ + Adenosine → NH3 + Inosine  (cytosol)
   Genes: MAHDIM_02080
   KEGG R01560; MetaNetX MNXR95432

3. inosine:phosphate alpha-D-ribosyltransferase, EC 2.4.2.1
   Phosphate + Inosine ⇌ Ribose 1-phosphate + HYXN  (cytosol)
   Genes: MAHDIM_05750
   KEGG R01863; MetaNetX MNXR103347

4. Deoxyinosine:orthophosphate ribosyltransferase, EC 2.4.2.2, 2.4.2.4
   Phosphate + Deoxyinosine ⇌ HYXN + deoxyribose-1-phosphate  (cytosol)
   Genes: MAHDIM_05750 or MAHDIM_07850
   KEGG R02748; MetaNetX MNXR103348

5. Deoxyguanosine:orthophosphate ribosyltransferase, EC 2.4.2.2, 2.4.2.4
   Phosphate + Deoxyguanosine ⇌ Guanine + deoxyribose-1-phosphate  (cytosol)
   Genes: MAHDIM_05750 or MAHDIM_07850
   KEGG R01969; MetaNetX MNXR103346

6. guanosine:phosphate alpha-D-ribosyltransferase, EC 2.4.2.1
   Phosphate + Guanosine ⇌ Ribose 1-phosphate + Guanine  (cytosol)
   Genes: MAHDIM_05750
   KEGG R02147; MetaNetX MNXR103345

7. Adenosine:phosphate alpha-D-ribosyltransferase, EC 2.4.2.1
   Phosphate + Adenosine ⇌ Adenine + Ribose 1-phosphate  (cytosol)
   Genes: MAHDIM_05750
   KEGG R01561; MetaNetX MNXR103343

8. Deoxyadenosine:orthophosphate ribosyltransferase, EC 2.4.2.1
   Phosphate + Deoxyadenosine ⇌ Adenine + deoxyribose-1-phosphate  (cytosol)
   Genes: MAHDIM_05750
   KEGG R02557; MetaNetX MNXR103344

9. deoxyuridine:orthophosphate 2-deoxy-D-ribosyltransferase, EC 2.4.2.2, 2.4.2.4
   Phosphate + Deoxyuridine ⇌ Uracil + deoxyribose-1-phosphate  (cytosol)
   Genes: MAHDIM_05750 or MAHDIM_07850
   KEGG R02484; MetaNetX MNXR97818

10. purine-nucleoside:phosphate ribosyltransferase, EC 2.4.2.1
   Phosphate + Nebularine ⇌ Ribose 1-phosphate + Purine  (cytosol)
   Genes: MAHDIM_05750
   KEGG R08368; MetaNetX MNXR103350

11. Cytidine-5'-monophosphate phosphohydrolase, EC 3.1.3.5
   H2O + CMP → Phosphate + Cytidine  (cytosol)
   Genes: MAHDIM_06510 or MAHDIM_08245
   KEGG R00511; MetaNetX MNXR102034

12. Uridine 5'-monophosphate phosphohydrolase, EC 3.1.3.5
   H2O + UMP → Phosphate + Uridine  (cytosol)
   Genes: MAHDIM_06510 or MAHDIM_08245
   KEGG R00963; MetaNetX MNXR102032

13. Inosine 5'-monophosphate phosphohydrolase, EC 3.1.3.5
   H2O + IMP → Phosphate + Inosine  (cytosol)
   Genes: MAHDIM_06510 or MAHDIM_08245
   KEGG R01126; MetaNetX MNXR102030

14. Guanosine 5'-monophosphate phosphohydrolase, EC 3.1.3.5
   H2O + GMP → Phosphate + Guanosine  (cytosol)
   Genes: MAHDIM_06510 or MAHDIM_08245
   KEGG R01227; MetaNetX MNXR100381

15. Thymidylate 5'-phosphohydrolase, EC 3.1.3.5
   H2O + dTMP → Phosphate + Thymidine  (cytosol)
   Genes: MAHDIM_06510 or MAHDIM_08245
   KEGG R01569; MetaNetX MNXR102035

16. 2'-Deoxycytidine 5'-monophosphate phosphohydrolase, EC 3.1.3.5
   H2O + dCMP → Phosphate + Deoxycytidine  (cytosol)
   Genes: MAHDIM_06510 or MAHDIM_08245
   KEGG R01664; MetaNetX MNXR102033

17. 2'-Deoxyguanosine 5'-monophosphate phosphohydrolase, EC 3.1.3.5
   H2O + dGMP → Phosphate + Deoxyguanosine  (cytosol)
   Genes: MAHDIM_06510 or MAHDIM_08245
   KEGG R01968; MetaNetX MNXR102038

18. 2'-Deoxyadenosine 5'-monophosphate phosphohydrolase, EC 3.1.3.5
   H2O + dAMP → Phosphate + Deoxyadenosine  (cytosol)
   Genes: MAHDIM_06510 or MAHDIM_08245
   KEGG R02088; MetaNetX MNXR102036

19. Deoxyadenosine aminohydrolase, EC 3.5.4.4
   H2O + H+ + Deoxyadenosine → NH3 + Deoxyinosine  (cytosol)
   Genes: MAHDIM_02080
   KEGG R02556; MetaNetX MNXR97076

20. 2'-Deoxyuridine 5'-monophosphate phosphohydrolase, EC 3.1.3.5
   H2O + dUMP → Phosphate + Deoxyuridine  (cytosol)
   Genes: MAHDIM_06510 or MAHDIM_08245
   KEGG R02102; MetaNetX MNXR102028

21. Nicotinamide ribonucleotide phosphohydrolase, EC 3.1.3.5
   H2O + Nicotinamide ribonucleotide → Phosphate + N-Ribosylnicotinamide  (cytosol)
   Genes: MAHDIM_06510 or MAHDIM_08245
   KEGG R02323; MetaNetX MNXR101970

22. N-Ribosylnicotinamide:orthophosphate ribosyltransferase, EC 2.4.2.1
   Phosphate + N-Ribosylnicotinamide → H+ + Ribose 1-phosphate + Nicotinamide  (cytosol)
   Genes: MAHDIM_05750
   KEGG R02294; MetaNetX MNXR103048

23. Xanthosine 5'-phosphate phosphohydrolase, EC 3.1.3.5
   H2O + XMP → Phosphate + Xanthosine  (cytosol)
   Genes: MAHDIM_06510 or MAHDIM_08245
   KEGG R02719; MetaNetX MNXR102029

24. Xanthosine:orthophosphate ribosyltransferase, EC 2.4.2.1
   Phosphate + Xanthosine → Ribose 1-phosphate + XAN  (cytosol)
   Genes: MAHDIM_05750
   KEGG R02297; MetaNetX MNXR103349

25. Nicotinate D-ribonucleotide phosphohydrolase, EC 3.1.3.5
   H2O + Nicotinate ribonucleotide → Phosphate + Nicotinate D-ribonucleoside  (cytosol)
   Genes: MAHDIM_06510 or MAHDIM_08245
   KEGG R03346; MetaNetX MNXR102027

26. Nicotinate D-ribonucleoside:orthophosphate ribosyltransferase, EC 2.4.2.1
   Phosphate + Nicotinate D-ribonucleoside → H+ + Ribose 1-phosphate + Niacin  (cytosol)
   Genes: MAHDIM_05750
   KEGG R02295; MetaNetX MNXR102011

27. 5'-ribonucleotide phosphohydrolase, EC 3.1.3.5
   H2O + 5'-Ribonucleotide → Phosphate + H+ + Ribonucleoside  (cytosol)
   Genes: MAHDIM_06510 or MAHDIM_08245
   KEGG R07297; MetaNetX MNXR110972

28. 5'-nucleotidase (dIMP), EC 3.1.3.5
   H2O + dIMP → Phosphate + Deoxyinosine  (cytosol)
   Genes: MAHDIM_06510 or MAHDIM_08245

Genes: MAHDIM_06510, MAHDIM_08245, MAHDIM_02080, MAHDIM_05750, MAHDIM_07850